Starch and sucrose metabolism in Escherichia coli MS 115-1
Subsystem of Escherichia_29 (cgj-tang/MAMBO_MCMC_run), a genome-scale metabolic model of Escherichia coli MS 115-1. It holds 14 reactions and 16 genes.
The model file names no subsystems; reactions are grouped by the subsystem or pathway that their identifiers have in BiGG, VMH, KEGG or MetaCyc, so a group may be only a fragment of its pathway.

reaction | equation | compartment | EC | gene rule | PMID
rxn00022_c0: maltose glucohydrolase | H2O + Maltose -> 2 D-Glucose | cytosol_0 | 3.2.1.20 | fig|749537.3.peg.1907 | -
rxn08127_c0: Amylomaltase (maltotetraose) | Maltose + Maltotetraose <-> D-Glucose + Maltopentaose | cytosol_0 | 2.4.1.25, 2.4.1.8, 3.2.1.20 | fig|749537.3.peg.2869 | -
rxn08128_c0: Amylomaltase (maltopentaose) | Maltose + Maltopentaose <-> D-Glucose + Maltohexaose | cytosol_0 | 2.4.1.25, 2.4.1.8, 3.2.1.20 | fig|749537.3.peg.2869 | -
rxn00606_c0: alpha,alpha-Trehalose-6-phosphate phosphoglucohydrolase | H2O + Trehalose 6-phosphate <-> D-Glucose + D-glucose-6-phosphate | cytosol_0 | 3.2.1.122, 3.2.1.93 | fig|749537.3.peg.454 | -
rxn08126_c0: Amylomaltase (maltotriose) | Maltose + Amylotriose <-> D-Glucose + Maltotetraose | cytosol_0 | 2.4.1.25, 2.4.1.8, 3.2.1.20 | fig|749537.3.peg.2869 | -
rxn00007_c0: alpha,alpha-Trehalose glucohydrolase | H2O + TRHL <-> 2 D-Glucose | cytosol_0 | 3.2.1.28 | ((fig|749537.3.peg.588) or (fig|749537.3.peg.3847)) or (fig|749537.3.peg.588) or (fig|749537.3.peg.4706) | -
rxn01134_c0: Maltose alpha-D-glucosylmutase | Maltose <-> TRHL | cytosol_0 | 5.4.99.16 | (fig|749537.3.peg.4635) or (fig|749537.3.peg.4634) or (fig|749537.3.peg.4633) | -
rxn00695_c0: ATP alpha D glucose 1 phosphate adenylyltransferase | ATP + Glucose-1-phosphate <-> PPi + ADPglucose | cytosol_0 | 2.7.7.27 | unknown gene and (fig|749537.3.peg.1026) | -
rxn00020_c0: cellobiose glucohydrolase | H2O + CELB -> 2 beta-D-Glucose | cytosol_0 | 3.2.1.21 | fig|749537.3.peg.837 | -
rxn02004_c0: Trehalose-6-phosphate phosphohydrolase | H2O + Trehalose 6-phosphate -> Phosphate + TRHL | cytosol_0 | 3.1.3.12 | fig|749537.3.peg.1111 | -
rxn01215_c0: 3 phospho D glyceroyl phosphate alpha D glucose 1 phosphate 6 phosphotransferase | H+ + Glucose-1-phosphate + 1,3-Bisphospho-D-glycerate <-> 3-Phosphoglycerate + alpha-D-glucose-1,6-biphosphate | cytosol_0 | 2.7.1.106 | fig|749537.3.peg.2722 | -
rxn01967_c0: beta-D-Glucose 1-phosphate 1,6-phosphomutase | beta-D-Glucose 1-phosphate <-> beta-D-Glucose 6-phosphate | cytosol_0 | 5.4.2.6 | (fig|749537.3.peg.311) or (fig|749537.3.peg.311) | -
rxn00607_c0: Maltose-6'-phosphate 6-phosphoglucohydrolase | H2O + maltose-6-phosphate -> D-Glucose + D-glucose-6-phosphate | cytosol_0 | 3.2.1.122 | fig|749537.3.peg.1253 | -
rxn00700_c0: GTP:alpha-D-glucose-1-phosphate guanylyltransferase | GTP + Glucose-1-phosphate <-> PPi + GDP-glucose | cytosol_0 | 2.7.7.34 | fig|749537.3.peg.4510 | -

Genes: fig|749537.3.peg.1907, fig|749537.3.peg.2869, fig|749537.3.peg.4635, fig|749537.3.peg.4634, fig|749537.3.peg.4633, fig|749537.3.peg.1026, fig|749537.3.peg.837, fig|749537.3.peg.1111, fig|749537.3.peg.2722, fig|749537.3.peg.311, fig|749537.3.peg.454, fig|749537.3.peg.1253, fig|749537.3.peg.588, fig|749537.3.peg.3847, fig|749537.3.peg.4706, fig|749537.3.peg.4510